Lactobacillus plantarum strain LY-78 (Tjmoutinho/Lactobacillus): Riboflavin metabolism
Organism: Lactiplantibacillus plantarum
8 reactions and 6 genes.
The model file names no subsystems; reactions are grouped by the subsystem or pathway that their identifiers have in BiGG, VMH, KEGG or MetaCyc, so a group may be only a fragment of its pathway.

1. D-ribulose 5-phosphate formate-lyase (L-3,4-dihydroxybutan-2-one 4-phosphate-forming) (rxn05040_c), EC 4.1.99.12
   D-Ribulose5-phosphate => Formate + H+ + 3-4-dihydroxy-2-butanone4-phosphate  (cytosol)
   Genes: 1590_._293_._peg_._762 and 1590_._293_._peg_._762

2. 5-amino-6-(D-ribitylamino)uracil butanedionetransferase (rxn03080_c), EC 2.5.1.78
   4--1-D-Ribitylamino-5-aminouracil + 3-4-dihydroxy-2-butanone4-phosphate <=> 2 H2O + Phosphate + H+ + 6-7-Dimethyl-8--1-D-ribityllumazine  (cytosol)
   Genes: 1590_._293_._peg_._761

3. 6,7-Dimethyl-8-(1-D-ribityl)lumazine:6,7-dimethyl-8-(1-D-ribityl)lumazine 2,3-butanediyltransferase (rxn00048_c), EC 2.5.1.9
   H+ + 2 6-7-Dimethyl-8--1-D-ribityllumazine => Riboflavin + 4--1-D-Ribitylamino-5-aminouracil  (cytosol)
   Genes: 1590_._293_._peg_._763

4. ATP:riboflavin 5'-phosphotransferase (rxn00392_c), EC 2.7.1.26
   ATP + Riboflavin <=> ADP + FMN + H+  (cytosol)
   Genes: (1590_._293_._peg_._1211 or 1590_._293_._peg_._258) and (1590_._293_._peg_._1211 or 1590_._293_._peg_._258)

5. ATP:FMN adenylyltransferase (rxn00122_c), EC 2.7.7.2
   ATP + FMN => PPi + FAD  (cytosol)
   Genes: (1590_._293_._peg_._1211 or 1590_._293_._peg_._258) and (1590_._293_._peg_._1211 or 1590_._293_._peg_._258)

6. GTP 7,8-8,9-dihydrolase (diphosphate-forming) (rxn00300_c), EC 3.5.4.25
   3 H2O + GTP => PPi + Formate + 3 H+ + 2,5-Diamino-6-(5'-phosphoribosylamino)-4-pyrimidineone  (cytosol)
   Genes: 1590_._293_._peg_._762

7. 2,5-Diamino-6-hydroxy-4-(5-phosphoribosylamino)-pyrimidine 2-aminohydrolase (rxn02475_c), EC 3.5.4.26
   H2O + H+ + 2,5-Diamino-6-(5'-phosphoribosylamino)-4-pyrimidineone => NH3 + 5-Amino-6--5-phosphoribosylaminouracil  (cytosol)
   Genes: 1590_._293_._peg_._764 and 1590_._293_._peg_._764

8. 5-amino-6-(5-phosphoribitylamino)uracil:NADP+ 1'-oxidoreductase (rxn02474_c), EC 1.1.1.193
   NADP + 5-Amino-6--5-phosphoribitylaminouracil <=> NADPH + H+ + 5-Amino-6--5-phosphoribosylaminouracil  (cytosol)
   Genes: 1590_._293_._peg_._764 or 1590_._293_._peg_._764

Genes: 1590_._293_._peg_._762, 1590_._293_._peg_._1211, 1590_._293_._peg_._258, 1590_._293_._peg_._761, 1590_._293_._peg_._763, 1590_._293_._peg_._764